MetaCyc:lysine degradation II in an organism or community that the file does not name
Subsystem of Model Exported from COBRA Toolbox (emilpaulitz/PCM), a genome-scale metabolic model of an organism or community that the file does not name. It holds 8 reactions and 8 genes.

1. 2-oxoadipate dehydrogenase complex
   3 H+, proton + 2-Oxoadipate + CoA + NAD+ -> NADH + Glutaryl-CoA + CO2, carbon dioxide  (chloroplast)
   Genes: ATTsu_0_1G21790
   Note: Imported from aragem model, gpr from Uniprot

2. 2-oxoadipate dehydrogenase complex
   3 H+, proton + 2-Oxoadipate + CoA + NAD+ -> NADH + Glutaryl-CoA + CO2, carbon dioxide  (chloroplast)
   Genes: ATTsu_0_1G25060
   Note: Imported from aragem model, gpr from Uniprot

3. 2-oxoadipate dehydrogenase complex
   3 H+, proton + 2-Oxoadipate + CoA + NAD+ -> NADH + Glutaryl-CoA + CO2, carbon dioxide  (chloroplast)
   Genes: ATTsu_0_1G42230
   Note: Imported from aragem model, gpr from Uniprot

4. 2-oxoadipate dehydrogenase complex
   3 H+, proton + 2-Oxoadipate + CoA + NAD+ -> NADH + Glutaryl-CoA + CO2, carbon dioxide  (chloroplast)
   Genes: ATTsu_0_1G52650
   Note: Imported from aragem model, gpr from Uniprot

5. 2-oxoadipate dehydrogenase complex
   3 H+, proton + 2-Oxoadipate + CoA + NAD+ -> NADH + Glutaryl-CoA + CO2, carbon dioxide  (chloroplast)
   Genes: ATTsu_0_1G71670
   Note: Imported from aragem model, gpr from Uniprot

6. 2-oxoadipate dehydrogenase complex
   3 H+, proton + 2-Oxoadipate + CoA + NAD+ -> NADH + Glutaryl-CoA + CO2, carbon dioxide  (chloroplast)
   Genes: ATTsu_0_3G20880
   Note: Imported from aragem model, gpr from Uniprot

7. 2-oxoadipate dehydrogenase complex
   3 H+, proton + 2-Oxoadipate + CoA + NAD+ -> NADH + Glutaryl-CoA + CO2, carbon dioxide  (chloroplast)
   Genes: ATTsu_0_3G35650
   Note: Imported from aragem model, gpr from Uniprot

8. 2-oxoadipate dehydrogenase complex
   3 H+, proton + 2-Oxoadipate + CoA + NAD+ -> NADH + Glutaryl-CoA + CO2, carbon dioxide  (chloroplast)
   Genes: ATTsu_0_3G52210
   Note: Imported from aragem model, gpr from Uniprot

Genes: ATTsu_0_1G21790, ATTsu_0_1G25060, ATTsu_0_1G42230, ATTsu_0_1G52650, ATTsu_0_1G71670, ATTsu_0_3G20880, ATTsu_0_3G35650, ATTsu_0_3G52210